Cysteine and methionine metabolism in Limosilactobacillus fermentum
Subsystem of Lactobacillus fermentum strain 311 (Tjmoutinho/Lactobacillus), a genome-scale metabolic model of Limosilactobacillus fermentum. It holds 14 reactions and 16 genes.
The model file names no subsystems; reactions are grouped by the subsystem or pathway that their identifiers have in BiGG, VMH, KEGG or MetaCyc, so a group may be only a fragment of its pathway.

1. Methylthioadenosine methylthioribohydrolase, EC 3.2.2.16, 3.2.2.9
   H2O + 5-Methylthioadenosine ⇌ Adenine + 5-Methylthio-D-ribose  (cytosol)
   Genes: 1613_._166_._peg_._1778 and 1613_._166_._peg_._1778

2. S-Adenosyl-L-homocysteine homocysteinylribohydrolase, EC 3.2.2.9
   H2O + S-Adenosyl-homocysteine ⇌ Adenine + S-Ribosylhomocysteine  (cytosol)
   Genes: 1613_._166_._peg_._1778 and 1613_._166_._peg_._1778

3. Acetyl-CoA:L-homoserine O-acetyltransferase, EC 2.3.1.31
   Acetyl-CoA + L-Homoserine → CoA + O-Acetyl-L-homoserine  (cytosol)
   Genes: 1613_._166_._peg_._396

4. O-acetyl-L-homoserine acetate-lyase (L-homocysteine forming)
   H2S2O3 + O-Acetyl-L-homoserine + trdrd → Acetate + H+ + Sulfite + Homocysteine + trdox  (cytosol)
   Genes: 1613_._166_._peg_._1921

5. O-Acetyl-L-homoserine succinate-lyase (adding cysteine), EC 2.5.1.48
   L-Cysteine + O-Acetyl-L-homoserine ⇌ Acetate + H+ + Cystathionine  (cytosol)
   Genes: 1613_._166_._peg_._1921

6. S-Adenosyl-L-methionine:L-homocysteine S-methyltransferase, EC 2.1.1.10
   S-Adenosyl-L-methionine + Homocysteine → S-Adenosyl-homocysteine + L-Methionine + H+  (cytosol)
   Genes: 1613_._166_._peg_._1903

7. ATP:L-methionine S-adenosyltransferase, EC 2.5.1.6
   H2O + ATP + L-Methionine → Phosphate + PPi + S-Adenosyl-L-methionine + H+  (cytosol)
   Genes: 1613_._166_._peg_._481

8. 2-keto-4-methylthiobutyrate transamination, EC 2.6.1.5, 2.6.1.57
   L-Glutamate + 4-methylthio 2-oxobutyrate ⇌ 2-Oxoglutarate + L-Methionine  (cytosol)
   Genes: 1613_._166_._peg_._1575

9. O-acetyl-L-homoserine:hydrogen sulfide S-(3-amino-3-carboxypropyl)transferase, EC 2.5.1.49, 4.2.99.10
   H2S + O-Acetyl-L-homoserine → Acetate + Homocysteine  (cytosol)
   Genes: 1613_._166_._peg_._1921

10. 3-Mercaptolactate:NAD+ oxidoreductase, EC 1.1.1.27
   NAD + 3-Mercaptolactate ⇌ NADH + H+ + Mercaptopyruvate  (cytosol)
   Genes: 1613_._166_._peg_._1568 or 1613_._166_._peg_._1783 or 1613_._166_._peg_._1931 or 1613_._166_._peg_._867 or 1613_._166_._peg_._91

11. Succinyl-CoA:L-homoserine O-succinyltransferase, EC 2.3.1.46
   Succinyl-CoA + L-Homoserine → CoA + O-Succinyl-L-homoserine  (cytosol)
   Genes: 1613_._166_._peg_._1571 or 1613_._166_._peg_._1905

12. O-Succinyl-L-homoserine succinate-lyase (deaminating; 2-oxobutanoate-forming), EC 2.5.1.48, 4.3.1.-
   H2O + O-Succinyl-L-homoserine → NH3 + Succinate + H+ + 2-Oxobutyrate  (cytosol)
   Genes: 1613_._166_._peg_._1921

13. O3-acetyl-L-serine:hydrogen-sulfide 2-amino-2-carboxyethyltransferase, EC 2.5.1.47, 2.5.1.65
   H2S + O-Acetyl-L-serine → Acetate + L-Cysteine  (cytosol)
   Genes: 1613_._166_._peg_._1570

14. L-Cysteine hydrogen-sulfide-lyase (deaminating; pyruvate-forming), EC 4.1.99.1, 4.4.1.1, 4.4.1.28
   H2O + L-Cysteine → NH3 + Pyruvate + H+ + H2S  (cytosol)
   Genes: 1613_._166_._peg_._218 or 1613_._166_._peg_._1922

Genes: 1613_._166_._peg_._1778, 1613_._166_._peg_._1903, 1613_._166_._peg_._1570, 1613_._166_._peg_._1921, 1613_._166_._peg_._218, 1613_._166_._peg_._1922, 1613_._166_._peg_._481, 1613_._166_._peg_._396, 1613_._166_._peg_._1568, 1613_._166_._peg_._1783, 1613_._166_._peg_._1931, 1613_._166_._peg_._867, 1613_._166_._peg_._91, 1613_._166_._peg_._1575, 1613_._166_._peg_._1571, 1613_._166_._peg_._1905